One subsystem of Path2Models BMID000000140595, a genome-scale metabolic model of Desulfovibrio vulgaris (strain Miyazaki F / DSM 19637): 23 reactions and 14 genes.
The model assigns no subsystems; reactions are grouped by the KEGG pathway of their KEGG reaction, so a group may be only a fragment of its pathway. Arrows are two-way because the pipeline did not curate directions.

reaction | equation | compartment | EC | gene rule | PMID
R03898 | H2O + citraconate(2-) ⇌ D-erythro-3-methylmalate(2-) | intracellular | 4.2.1.35 | DvMF_1792 or DvMF_1793 | -
(2R,3S)-3-methylmalate:NAD+ oxidoreductase | NADH(2-) + CO(2) + 2-oxobutanoate ⇌ D-erythro-3-methylmalate(2-) + NAD(+) | intracellular | 1.1.1.85, 1.1.1.n5 | DvMF_1794 | -
3-Isopropylmalate:NAD+ oxidoreductase | H(+) + NADH(2-) + (2S)-2-isopropyl-3-oxosuccinate(2-) ⇌ NAD(+) + (2R,3S)-3-isopropylmalate(2-) | intracellular | 1.1.1.85 | DvMF_1794 | -
3-Isopropylmalate hydro-lyase | (2R,3S)-3-isopropylmalate(2-) ⇌ 2-isopropylmaleate(2-) + H2O | intracellular | 4.2.1.33 | DvMF_1792 or DvMF_1793 | -
2-Isopropylmalate hydro-lyase | (2S)-2-isopropylmalate(2-) ⇌ 2-isopropylmaleate(2-) + H2O | intracellular | 4.2.1.33 | DvMF_1792 or DvMF_1793 | -
L-leucine:NAD+ oxidoreductase (deaminating) | H(+) + NADH(2-) + NH4(+) + 4-methyl-2-oxopentanoate ⇌ L-leucine zwitterion + H2O + NAD(+) | intracellular | 1.4.1.9 | DvMF_2268 or DvMF_2383 | -
L-Leucine:2-oxoglutarate aminotransferase | 4-methyl-2-oxopentanoate + L-glutamate ⇌ L-leucine zwitterion + 2-oxoglutarate | intracellular | 2.6.1.42, 2.6.1.6, 2.6.1.67 | DvMF_2268 or DvMF_2383 | -
L-Valine:2-oxoglutarate aminotransferase | 3-methyl-2-oxobutanoate + L-glutamate ⇌ L-valine zwitterion + 2-oxoglutarate | intracellular | 2.6.1.42, 2.6.1.6 | DvMF_2268 or DvMF_2383 | -
L-Isoleucine:2-oxoglutarate aminotransferase | 2-oxoglutarate + L-isoleucine zwitterion ⇌ (S)-3-methyl-2-oxovalerate + L-glutamate | intracellular | 2.6.1.42, 2.6.1.67 | DvMF_2268 or DvMF_2383 | -
(R)-2,3-Dihydroxy-3-methylpentanoate hydro-lyase | H2O + (S)-3-methyl-2-oxovalerate ⇌ (2R,3R)-2,3-dihydroxy-3-methylpentanoate | intracellular | 4.2.1.9 | DvMF_2034 | -
(R)-2,3-Dihydroxy-3-methylpentanoate:NADP+ oxidoreductase (isomerizing) | H(+) + (R)-3-hydroxy-3-methyl-2-oxopentanoate + NADPH ⇌ (2R,3R)-2,3-dihydroxy-3-methylpentanoate + NADP(+) | intracellular | 1.1.1.86 | DvMF_0155 | -
(R)-2,3-Dihydroxy-3-methylbutanoate:NADP+ oxidoreductase (isomerizing) | H(+) + 3-hydroxy-3-methyl-2-oxobutanoate + NADPH ⇌ NADP(+) + 2,3-dihydroxy-3-methylbutanoate | intracellular | 1.1.1.86 | DvMF_0155 | -
2,3-Dihydroxy-3-methylbutanoate hydro-lyase | 2,3-dihydroxy-3-methylbutanoate ⇌ H2O + 3-methyl-2-oxobutanoate | intracellular | 4.2.1.9 | DvMF_2034 | -
acetyl-CoA:3-methyl-2-oxobutanoate C-acetyltransferase (thioester-hydrolysing, carboxymethyl-forming) | H2O + acetyl-CoA(4-) + 3-methyl-2-oxobutanoate ⇌ H(+) + CoA + (2S)-2-isopropylmalate(2-) | intracellular | 2.3.3.13, 4.1.3.12 | DvMF_0275 or DvMF_1791 | -
L-Valine:pyruvate aminotransferase | 3-methyl-2-oxobutanoate + L-alanine zwitterion ⇌ L-valine zwitterion + pyruvate | intracellular | 2.6.1.66 | DvMF_2268 or DvMF_2383 | -
pyruvate:2-oxobutanoate acetaldehydetransferase (decarboxylating) | H(+) + 2-oxobutanoate + pyruvate ⇌ (S)-2-hydroxy-2-ethyl-3-oxobutanoate + CO(2) | intracellular | 2.2.1.6, 4.1.3.18 | DvMF_0153 or DvMF_0154 or DvMF_1882 or DvMF_1883 or DvMF_2624 | -
(S)-2-Aceto-2-hydroxybutanoate:NADP+ oxidoreductase (isomerizing) | (S)-2-hydroxy-2-ethyl-3-oxobutanoate ⇌ (R)-3-hydroxy-3-methyl-2-oxopentanoate | intracellular | 1.1.1.86, 5.4.99.3 | DvMF_0155 | -
pyruvate:pyruvate acetaldehydetransferase (decarboxylating) | H(+) + 2 pyruvate ⇌ CO(2) + 2-acetyllactate | intracellular | 2.2.1.6, 4.1.3.18 | DvMF_0153 or DvMF_0154 or DvMF_1882 or DvMF_1883 or DvMF_2624 | -
2-Acetolactate methylmutase | 3-hydroxy-3-methyl-2-oxobutanoate ⇌ 2-acetyllactate | intracellular | 1.1.1.86, 5.4.99.3 | DvMF_0155 | -
R01652 | H(+) + (2S)-2-isopropyl-3-oxosuccinate(2-) ⇌ CO(2) + 4-methyl-2-oxopentanoate | intracellular | 1.1.1.85 | DvMF_1794 | -
L-Valine:NAD+ oxidoreductase(deaminating) | H(+) + NADH(2-) + NH4(+) + 3-methyl-2-oxobutanoate ⇌ L-valine zwitterion + H2O + NAD(+) | intracellular | 1.4.1.23, 1.4.1.9 | DvMF_2268 or DvMF_2383 | -
L-Isoleucine:NAD+ oxidoreductase(deaminating) | H2O + L-isoleucine zwitterion + NAD(+) ⇌ H(+) + NADH(2-) + NH4(+) + (S)-3-methyl-2-oxovalerate | intracellular | 1.4.1.9 | DvMF_2268 or DvMF_2383 | -
(R)-2-Methylmalate hydro-lyase | H2O + citraconate(2-) ⇌ D-citramalate(2-) | intracellular | 4.2.1.35 | DvMF_1792 or DvMF_1793 | -

Subsystem: Valine, leucine and isoleucine biosynthesis